One subsystem of MGYG000318321.gff (ParkinsonLab/ChickenGIT_modeling), a genome-scale metabolic model of an organism or community that the file does not name: 5 reactions and 3 genes.

- Adenylosuccinate <=> AMP + Fumarate in the cytosol. N6-(1,2-dicarboxyethyl)AMP AMP-lyase (fumarate-forming) (EC 4.3.2.2), encoded by MGYG000318321_5_101578_102996.
- SAICAR <=> H+ + Fumarate + AICAR in the cytosol. 1-(5'-Phosphoribosyl)-5-amino-4-(N-succinocarboxamide)-imidazole AMP-lyase (EC 4.3.2.2), encoded by MGYG000318321_5_101578_102996.
- 10-Formyltetrahydrofolate + AICAR <=> Tetrahydrofolate + FAICAR in the cytosol. 10-Formyltetrahydrofolate:5'-phosphoribosyl-5-amino-4-imidazolecarboxamide formyltransferase (EC 2.1.2.3), encoded by MGYG000318321_1_39677_38148.
- H2O + IMP <=> FAICAR in the cytosol. IMP 1,2-hydrolase (decyclizing) (EC 3.5.4.10), encoded by MGYG000318321_1_39677_38148.
- ATP + L-Aspartate + 5'-Phosphoribosyl-4-carboxy-5-aminoimidazole => H+ + ADP + Phosphate + SAICAR in the cytosol. 1-(5-Phosphoribosyl)-5-amino-4-carboxyimidazole:L-aspartate ligase (ADP-forming) (EC 6.3.2.6), encoded by MGYG000318321_1_42061_41366.

Subsystem: inosine-5'-phosphate biosynthesis I